AGORA2 Bacteroides pyogenes JCM 10003: Nucleotide interconversion
Organism: Bacteroides pyogenes JCM 10003
44 reactions and 17 genes.

1. Adenylate Kinase, EC 2.7.4.3
   AMP + ATP ⇌ 2 ADP  (cytosol)
   Genes: JCM10003_RS02805
   Rhea 12976; KEGG R00127; MetaNetX MNXR95450

2. AMP nucleosidase, EC 3.2.2.4
   AMP + H2O → Adenine + alpha-D-Ribose 5-phosphate  (cytosol)
   Genes: JCM10003_RS08250
   MetaNetX MNXR68363

3. Purine-Nucleoside Phosphorylase (Adenosine), EC 2.4.2.1
   Adenosine + phosphate ⇌ Adenine + alpha-D-Ribose 1-phosphate  (cytosol)
   Genes: JCM10003_RS03025
   Rhea 27645; KEGG R01561; MetaNetX MNXR103343

4. Purine-Nucleoside Phosphorylase (Xanthosine), EC 2.4.2.-, 2.4.2.1
   phosphate + xanthosine ⇌ alpha-D-Ribose 1-phosphate + Xanthine  (cytosol)
   Genes: JCM10003_RS03025
   Rhea 27641; KEGG R02297; MetaNetX MNXR103349

5. 3, 5-Bisphosphate Nucleotidase, EC 3.1.3.7, 3.1.3.97
   H2O + adenosine 3,5-bismonophosphate(4-) → AMP + phosphate  (cytosol)
   Rhea 10043; KEGG R00188; MetaNetX MNXR96321

6. ATPcytidine 5-Phosphotransferase, EC 2.7.1.213, 2.7.1.48
   ATP + Cytidine → ADP + CMP + H+  (cytosol)
   Genes: JCM10003_RS11320 or JCM10003_RS09685
   Rhea 24677; KEGG R00513; MetaNetX MNXR97041

7. cytidine kinase (GTP), EC 2.7.1.213, 2.7.1.48
   Cytidine + GTP → CMP + GDP + H+  (cytosol)
   Genes: JCM10003_RS09685 or JCM10003_RS11320
   Rhea 28165; KEGG R00517; MetaNetX MNXR97042

8. Cytidylate Kinase (CMP), EC 2.7.4.14, 2.7.4.25
   ATP + CMP ⇌ ADP + CDP  (cytosol)
   Genes: JCM10003_RS13995 or JCM10003_RS11085
   Rhea 11603; KEGG R00512; MetaNetX MNXR97047

9. Nucleoside-Diphosphate Kinase (ATP:CDP), EC 2.7.4.6
   ATP + CDP ⇌ ADP + CTP  (cytosol)
   Genes: JCM10003_RS04820
   Rhea 25240; KEGG R00570; MetaNetX MNXR101936

10. Ribonucleoside-Diphosphate Reductase (CDP), EC 1.17.4.1
   CDP + Reduced thioredoxin → dCDP + H2O + Oxidized thioredoxin  (cytosol)
   Genes: JCM10003_RS11750
   KEGG R02024; MetaNetX MNXR104064

11. Cytidylate Kinase (dCMP), EC 2.7.4.13, 2.7.4.14, 2.7.4.25
   ATP + dCMP ⇌ ADP + dCDP  (cytosol)
   Genes: JCM10003_RS11085 or JCM10003_RS13995
   Rhea 25097; KEGG R01665; MetaNetX MNXR97053

12. Nucleoside-Diphosphate Kinase (ATP:dCDP), EC 2.7.4.6
   ATP + dCDP ⇌ ADP + dCTP  (cytosol)
   Genes: JCM10003_RS04820
   Rhea 27681; KEGG R02326; MetaNetX MNXR101939

13. Deoxyguanylate Kinase (dGMP:ATP), EC 2.7.4.12, 2.7.4.13, 2.7.4.8
   ATP + dGMP ⇌ ADP + dGDP  (cytosol)
   Genes: JCM10003_RS12455
   Rhea 12700; KEGG R02090; MetaNetX MNXR97320

14. Nucleoside-Diphosphate Kinase (ATP:dGDP), EC 2.7.4.6
   ATP + dGDP ⇌ ADP + dGTP  (cytosol)
   Genes: JCM10003_RS04820
   Rhea 27693; KEGG R01857; MetaNetX MNXR96118

15. Nucleoside triphosphate tripolyhydrolase, EC 3.1.5.1
   dGTP + H2O → Deoxyguanosine + triphosphate(5-)  (cytosol)
   Genes: JCM10003_RS06255
   MetaNetX MNXR69563

16. adenylate kinase (Inorganic triphosphate), EC 2.7.4.3
   AMP + triphosphate(5-) ⇌ ADP + Diphosphate  (cytosol)
   Genes: JCM10003_RS02805
   MetaNetX MNXR480

17. UMP Kinase (dGTP)
   dGTP + UMP ⇌ dGDP + UDP  (cytosol)
   MetaNetX MNXR105124

18. Deoxyuridine Kinase (ATP:Deoxyuridine), EC 2.7.1.145, 2.7.1.21
   ATP + Deoxyuridine → ADP + dUMP + H+  (cytosol)
   Genes: JCM10003_RS09325
   Rhea 28209; KEGG R02099; MetaNetX MNXR97817

19. Thymidylate Synthase, EC 2.1.1.45
   dUMP + 5,10-Methylenetetrahydrofolate → 7,8-Dihydrofolate + dTMP  (cytosol)
   Genes: JCM10003_RS13560
   KEGG R02101; MetaNetX MNXR104889

20. DTMP Kinase, EC 2.7.4.12, 2.7.4.13, 2.7.4.9
   ATP + dTMP → ADP + dTDP  (cytosol)
   Rhea 13520; KEGG R02094; MetaNetX MNXR97804

21. Nucleoside-Diphosphate Kinase (ATP:dTDP), EC 2.7.4.6
   ATP + dTDP ⇌ ADP + dTTP  (cytosol)
   Genes: JCM10003_RS04820
   Rhea 27685; KEGG R02093; MetaNetX MNXR101937

22. Deoxyuridine Phosphorylase, EC 2.4.2.1, 2.4.2.2, 2.4.2.3, 2.4.2.4
   Deoxyuridine + phosphate ⇌ 2-Deoxy-D-ribose 1-phosphate + uracil  (cytosol)
   Genes: JCM10003_RS03025
   Rhea 22827; KEGG R02484; MetaNetX MNXR97818

23. IMP Dehydrogenase, EC 1.1.1.205
   H2O + IMP + NAD+ → H+ + NADH + Xanthosine 5-phosphate  (cytosol)
   Genes: JCM10003_RS08560
   Rhea 11711; KEGG R01130; MetaNetX MNXR100830

24. GMP Synthase, EC 6.3.5.2
   ATP + L-glutamine + H2O + Xanthosine 5-phosphate → AMP + L-glutamate + GMP + 2 H+ + Diphosphate  (cytosol)
   Genes: JCM10003_RS04210
   Rhea 11683; KEGG R01231; MetaNetX MNXR100384

25. Guanylate Kinase (GMP:ATP), EC 2.7.4.8
   ATP + GMP ⇌ ADP + GDP  (cytosol)
   Genes: JCM10003_RS12455
   Rhea 20783; KEGG R00332; MetaNetX MNXR100144

26. guanylate kinase (GMPdATP), EC 2.7.4.8
   dATP + GMP ⇌ dADP + GDP  (cytosol)
   Genes: JCM10003_RS12455
   MetaNetX MNXR69139

27. Nucleoside-Diphosphate Kinase (ATP:dADP), EC 2.7.4.6
   ATP + dADP ⇌ ADP + dATP  (cytosol)
   Genes: JCM10003_RS04820
   Rhea 27677; KEGG R01137; MetaNetX MNXR101940

28. ATP:AMP Phosphotransferase Ec:2.7.4.11
   ATP + dAMP(2-) ⇌ ADP + dADP  (cytosol)
   Genes: JCM10003_RS02805
   MetaNetX MNXR68634

29. 5-Nucleotidase (GMP), EC 3.1.3.5
   GMP + H2O → Guanosine + phosphate  (cytosol)
   Genes: JCM10003_RS06125 or JCM10003_RS06130
   Rhea 27717; KEGG R01227; MetaNetX MNXR100381

30. 5-Nucleotidase (XMP), EC 3.1.3.5
   H2O + Xanthosine 5-phosphate → phosphate + xanthosine  (cytosol)
   Genes: JCM10003_RS06125 or JCM10003_RS06130
   Rhea 28533; KEGG R02719; MetaNetX MNXR102029

31. Nucleoside-Diphosphate Kinase (ATP:GDP), EC 2.7.4.6
   ATP + GDP ⇌ ADP + GTP  (cytosol)
   Genes: JCM10003_RS04820
   Rhea 27689; KEGG R00330; MetaNetX MNXR96119

32. Nucleoside-Diphosphate Kinase (ATP:UDP), EC 2.7.4.6
   ATP + UDP ⇌ ADP + UTP  (cytosol)
   Genes: JCM10003_RS04820
   Rhea 25101; KEGG R00156; MetaNetX MNXR101935

33. UTPcytidine 5-phosphotransferase, EC 2.7.1.48
   Cytidine + UTP → CMP + H+ + UDP  (cytosol)
   Genes: JCM10003_RS09685 or JCM10003_RS11320
   MetaNetX MNXR73672

34. 5-Nucleotidase (dAMP), EC 3.1.3.5, 3.1.3.89
   dAMP(2-) + H2O → 2-deoxyadenosine + phosphate  (cytosol)
   Genes: JCM10003_RS06130 or JCM10003_RS06125
   Rhea 29374; KEGG R02088; MetaNetX MNXR102036

35. 5-Nucleotidase (AMP), EC 3.1.3.5
   AMP + H2O → Adenosine + phosphate  (cytosol)
   Genes: JCM10003_RS06130 or JCM10003_RS06125
   Rhea 29378; KEGG R00183; MetaNetX MNXR102037

36. Adenosine Kinase, EC 2.7.1.20, 2.7.1.74
   Adenosine + ATP → ADP + AMP + H+  (cytosol)
   Rhea 20827; KEGG R00185; MetaNetX MNXR95456

37. 5-Nucleotidase (dGMP), EC 3.1.3.5, 3.1.3.89
   dGMP + H2O → Deoxyguanosine + phosphate  (cytosol)
   Genes: JCM10003_RS06130 or JCM10003_RS06125
   Rhea 29382; KEGG R01968; MetaNetX MNXR102038

38. Ribonucleoside-Diphosphate Reductase (ADP), EC 1.17.4.1
   ADP + Reduced thioredoxin → dADP + H2O + Oxidized thioredoxin  (cytosol)
   Genes: JCM10003_RS11750
   KEGG R02017; MetaNetX MNXR104060

39. Ribonucleoside-Diphosphate Reductase (GDP), EC 1.17.4.1
   GDP + Reduced thioredoxin → dGDP + H2O + Oxidized thioredoxin  (cytosol)
   Genes: JCM10003_RS11750
   KEGG R02019; MetaNetX MNXR104062

40. Ribonucleoside-Diphosphate Reductase (UDP), EC 1.17.4.1
   Reduced thioredoxin + UDP → dUDP + H2O + Oxidized thioredoxin  (cytosol)
   Genes: JCM10003_RS11750
   KEGG R02018; MetaNetX MNXR104066

41. Nucleoside-Diphosphate Kinase (ATP:dUDP), EC 2.7.4.6
   ATP + dUDP ⇌ ADP + dUTP  (cytosol)
   Genes: JCM10003_RS04820
   Rhea 28585; KEGG R02331; MetaNetX MNXR101938

42. Thymidine Kinase (ATP:Thymidine), EC 2.7.1.145, 2.7.1.21
   ATP + Thymidine → ADP + dTMP + H+  (cytosol)
   Genes: JCM10003_RS09325
   KEGG R01567; MetaNetX MNXR104885

43. ITPcytidine 5-phosphotransferase, EC 2.7.4.14
   Cytidine + ITP(3-) → CMP + H+ + IDP(3-)  (cytosol)
   Genes: JCM10003_RS11085 or JCM10003_RS13995
   MetaNetX MNXR73711

44. Nucleoside-Diphosphate Kinase (ATP:IDP), EC 2.7.4.6
   ATP + IDP(3-) ⇌ ADP + ITP(3-)  (cytosol)
   Genes: JCM10003_RS04820
   Rhea 30350; KEGG R00722; MetaNetX MNXR101941

Genes: JCM10003_RS02805, JCM10003_RS08250, JCM10003_RS11320, JCM10003_RS09685, JCM10003_RS11085, JCM10003_RS13995, JCM10003_RS12455, JCM10003_RS09325, JCM10003_RS03025, JCM10003_RS04210, JCM10003_RS08560, JCM10003_RS04820, JCM10003_RS06125, JCM10003_RS06130, JCM10003_RS06255, JCM10003_RS11750, JCM10003_RS13560